Metabolic pathways - Paracoccus saliphilus (part 5 of 9)
KEGG pathway psap01100
Organism: Paracoccus saliphilus (Prokaryotes > Bacteria > Alphaproteobacteria > Paracoccus)
Genes are placed on KEGG's reference pathway by orthology. The organism may not use every step.

Pimeloyl-ACP biosynthesis, BioC-BioH pathway, malonyl-ACP => pimeloyl-ACP (module M00572, partly present):
1. Malonyl-[acyl-carrier protein] <=> Malonyl-[acp] methyl ester. Reaction R09543. No gene is listed for this step.
2. Malonyl-[acp] methyl ester <=> 3-Ketoglutaryl-[acp] methyl ester. Malonyl-[acp] methyl ester + Malonyl-[acyl-carrier protein] <=> 3-Ketoglutaryl-[acp] methyl ester + CO2 + Acyl-carrier protein (R10115, EC 2.3.1.179, 2.3.1.41). Catalysed by 3-oxoacyl-[acyl-carrier-protein] synthase I: fabB; 3-oxoacyl-[acyl-carrier-protein] synthase II: fabF.
3. 3-Ketoglutaryl-[acp] methyl ester <=> 3-Hydroxyglutaryl-[acp] methyl ester. 3-Ketoglutaryl-[acp] methyl ester + NADPH + H+ <=> 3-Hydroxyglutaryl-[acp] methyl ester + NADP+ (R10116, EC 1.1.1.100). Catalysed by 3-oxoacyl-[acyl-carrier protein] reductase: JHX88_01990, JHX88_03400, JHX88_05485, fabG.
4. 3-Hydroxyglutaryl-[acp] methyl ester <=> Enoylglutaryl-[acp] methyl ester. 3-Hydroxyglutaryl-[acp] methyl ester <=> Enoylglutaryl-[acp] methyl ester + H2O (R10117, EC 4.2.1.59). Catalysed by 3-hydroxyacyl-[acyl-carrier-protein] dehydratase: fabZ.
5. Enoylglutaryl-[acp] methyl ester <=> Glutaryl-[acp] methyl ester. Enoylglutaryl-[acp] methyl ester + NADPH + H+ <=> Glutaryl-[acp] methyl ester + NADP+ (R10118, EC 1.3.1.10). Catalysed by enoyl-[acyl-carrier protein] reductase I: fabI, JHX88_09300.
6. Glutaryl-[acp] methyl ester <=> 3-Ketopimeloyl-[acp] methyl ester. Glutaryl-[acp] methyl ester + Malonyl-[acyl-carrier protein] <=> 3-Ketopimeloyl-[acp] methyl ester + CO2 + Acyl-carrier protein (R10119, EC 2.3.1.179, 2.3.1.41). Catalysed by 3-oxoacyl-[acyl-carrier-protein] synthase I: fabB; 3-oxoacyl-[acyl-carrier-protein] synthase II: fabF.
7. 3-Ketopimeloyl-[acp] methyl ester <=> 3-Hydroxypimeloyl-[acp] methyl ester. 3-Ketopimeloyl-[acp] methyl ester + NADPH + H+ <=> 3-Hydroxypimeloyl-[acp] methyl ester + NADP+ (R10120, EC 1.1.1.100). Catalysed by 3-oxoacyl-[acyl-carrier protein] reductase: JHX88_01990, JHX88_03400, JHX88_05485, fabG.
8. 3-Hydroxypimeloyl-[acp] methyl ester <=> Enoylpimeloyl-[acp] methyl ester. 3-Hydroxypimeloyl-[acp] methyl ester <=> Enoylpimeloyl-[acp] methyl ester + H2O (R10121, EC 4.2.1.59). Catalysed by 3-hydroxyacyl-[acyl-carrier-protein] dehydratase: fabZ.
9. Enoylpimeloyl-[acp] methyl ester <=> Pimeloyl-[acyl-carrier protein] methyl ester. Enoylpimeloyl-[acp] methyl ester + NADPH + H+ <=> Pimeloyl-[acyl-carrier protein] methyl ester + NADP+ (R10122, EC 1.3.1.10). Catalysed by enoyl-[acyl-carrier protein] reductase I: fabI, JHX88_09300.
10. Pimeloyl-[acyl-carrier protein] methyl ester <=> Pimeloyl-[acyl-carrier protein]. Reaction R09725. No gene is listed for this step.

Methionine biosynthesis, aspartate => homoserine => methionine (module M00017, partly present):
1. L-Aspartate <=> 4-Phospho-L-aspartate. Reaction R00480 (JHX88_01915, JHX88_04180), as in step 1 of module M00016.
2. 4-Phospho-L-aspartate <=> L-Aspartate 4-semialdehyde. Reaction R02291 (JHX88_01195), as in step 2 of module M00016.
3. L-Aspartate 4-semialdehyde <=> L-Homoserine. L-Homoserine + NAD+ <=> L-Aspartate 4-semialdehyde + NADH + H+ (R01773, EC 1.1.1.3). Catalysed by homoserine dehydrogenase: JHX88_13345. Alternatively: L-Homoserine + NADP+ <=> L-Aspartate 4-semialdehyde + NADPH + H+ (R01775, EC 1.1.1.3). Catalysed by homoserine dehydrogenase: JHX88_13345.
4. L-Homoserine <=> O-Succinyl-L-homoserine. Succinyl-CoA + L-Homoserine <=> CoA + O-Succinyl-L-homoserine (R01777, EC 2.3.1.46). Catalysed by homoserine O-acetyltransferase/O-succinyltransferase: JHX88_09445; homoserine O-succinyltransferase/O-acetyltransferase: JHX88_12270.
5. O-Succinyl-L-homoserine <=> L-Cystathionine. Reaction R03260. No gene is listed for this step.
6. From the product of step 3: L-Homoserine <=> O-Phospho-L-homoserine. Reaction R01771. No gene is listed for this step.
7. O-Phospho-L-homoserine <=> L-Cystathionine. Reaction R13363. No gene is listed for this step.
8. L-Cystathionine <=> L-Homocysteine. L-Cystathionine + H2O <=> L-Homocysteine + Ammonia + Pyruvate (R01286, EC 4.4.1.13). Catalysed by cysteine-S-conjugate beta-lyase: JHX88_18800.
9. L-Homocysteine <=> L-Methionine. 5-Methyltetrahydrofolate + L-Homocysteine <=> Tetrahydrofolate + L-Methionine (R00946, EC 2.1.1.13). Catalysed by 5-methyltetrahydrofolate--homocysteine methyltransferase: metH (JHX88_07975), JHX88_07980, JHX88_08475, metH (JHX88_08480).

De novo pyrimidine biosynthesis, glutamine (+ PRPP) => UMP (module M00051, partly present):
1. L-Glutamine <=> Carbamoyl phosphate. 2 ATP + L-Glutamine + HCO3- + H2O <=> 2 ADP + Orthophosphate + L-Glutamate + Carbamoyl phosphate (R00575, EC 6.3.5.5). Catalysed by carbamoyl-phosphate synthase large subunit: carB (JHX88_20695); carbamoyl-phosphate synthase small subunit: carA (JHX88_16935).
2. Carbamoyl phosphate <=> N-Carbamoyl-L-aspartate. Carbamoyl phosphate + L-Aspartate <=> Orthophosphate + N-Carbamoyl-L-aspartate (R01397, EC 2.1.3.2). Catalysed by aspartate carbamoyltransferase catalytic subunit: JHX88_03360.
3. N-Carbamoyl-L-aspartate <=> (S)-Dihydroorotate. (S)-Dihydroorotate + H2O <=> N-Carbamoyl-L-aspartate (R01993, EC 3.5.2.3). Catalysed by dihydroorotase: pyrC (JHX88_03355), pyrC (JHX88_04275), JHX88_20345.
4. (S)-Dihydroorotate <=> Orotate. (S)-Dihydroorotate + Quinone <=> Orotate + Hydroquinone (R01868, EC 1.3.5.2). Catalysed by dihydroorotate dehydrogenase: JHX88_06970.
5. Orotate + 5-Phospho-alpha-D-ribose 1-diphosphate <=> Orotidine 5'-phosphate. Orotidine 5'-phosphate + Diphosphate <=> Orotate + 5-Phospho-alpha-D-ribose 1-diphosphate (R01870, EC 2.4.2.10). Catalysed by orotate phosphoribosyltransferase: JHX88_04270.
6. Orotidine 5'-phosphate <=> UMP. Orotidine 5'-phosphate <=> UMP + CO2 (R00965, EC 4.1.1.23). Catalysed by orotidine-5'-phosphate decarboxylase: pyrF (JHX88_16500).

Leucine degradation, leucine => acetoacetate + acetyl-CoA (module M00036, partly present):
1. L-Leucine <=> 4-Methyl-2-oxopentanoate. L-Leucine + 2-Oxoglutarate <=> 4-Methyl-2-oxopentanoate + L-Glutamate (R01090, EC 2.6.1.42). Catalysed by branched-chain amino acid aminotransferase: JHX88_03825, JHX88_03910.
2. 4-Methyl-2-oxopentanoate + Enzyme N6-(lipoyl)lysine => [Dihydrolipoyllysine-residue (2-methylpropanoyl)transferase] S-(3-methylbutanoyl)dihydrolipoyllysine. Reaction R07601 then R07602. No gene is listed for this step.
3. [Dihydrolipoyllysine-residue (2-methylpropanoyl)transferase] S-(3-methylbutanoyl)dihydrolipoyllysine <=> 3-Methylbutanoyl-CoA + Enzyme N6-(dihydrolipoyl)lysine. Reaction R04097. No gene is listed for this step.
4. Enzyme N6-(dihydrolipoyl)lysine <=> Enzyme N6-(lipoyl)lysine. Reaction R07618 (lpdA), as in step 6 of module M00009.
5. From the product of step 3: 3-Methylbutanoyl-CoA <=> 3-Methylcrotonyl-CoA. 3-Methylbutanoyl-CoA + FAD <=> 3-Methylcrotonyl-CoA + FADH2 (R04095, EC 1.3.8.4, 1.3.8.7). Catalysed by acyl-CoA dehydrogenase: JHX88_01615, JHX88_03450, JHX88_07325, JHX88_15035, JHX88_21565; isovaleryl-CoA dehydrogenase: JHX88_06250.
6. 3-Methylcrotonyl-CoA <=> 3-Methylglutaconyl-CoA. ATP + 3-Methylcrotonyl-CoA + HCO3- <=> ADP + Orthophosphate + 3-Methylglutaconyl-CoA (R04138, EC 6.4.1.4). Catalysed by 3-methylcrotonyl-CoA carboxylase alpha subunit: JHX88_06280; 3-methylcrotonyl-CoA carboxylase beta subunit: JHX88_06270.
7. 3-Methylglutaconyl-CoA <=> (S)-3-Hydroxy-3-methylglutaryl-CoA. (S)-3-Hydroxy-3-methylglutaryl-CoA <=> 3-Methylglutaconyl-CoA + H2O (R02085, EC 4.2.1.18). Catalysed by methylglutaconyl-CoA hydratase: JHX88_06295.
8. (S)-3-Hydroxy-3-methylglutaryl-CoA <=> Acetoacetate. (S)-3-Hydroxy-3-methylglutaryl-CoA <=> Acetyl-CoA + Acetoacetate (R01360, EC 4.1.3.4). Catalysed by hydroxymethylglutaryl-CoA lyase: JHX88_06290, JHX88_11405.

Tyrosine degradation, tyrosine => homogentisate (module M00044, partly present):
1. L-Tyrosine <=> 3-(4-Hydroxyphenyl)pyruvate. L-Tyrosine + 2-Oxoglutarate <=> 3-(4-Hydroxyphenyl)pyruvate + L-Glutamate (R00734, EC 2.6.1.1, 2.6.1.9). Catalysed by aspartate aminotransferase: JHX88_08035, JHX88_11545; aspartate aminotransferase: JHX88_01255; histidinol-phosphate aminotransferase: JHX88_02550, JHX88_04295.
2. 3-(4-Hydroxyphenyl)pyruvate <=> Homogentisate. 3-(4-Hydroxyphenyl)pyruvate + Oxygen <=> Homogentisate + CO2 (R02521, EC 1.13.11.27). Catalysed by 4-hydroxyphenylpyruvate dioxygenase: hppD (JHX88_10090).
3. Homogentisate <=> 4-Maleylacetoacetate. Homogentisate + Oxygen <=> 4-Maleylacetoacetate (R02519, EC 1.13.11.5). Catalysed by homogentisate 1,2-dioxygenase: JHX88_07035.
4. 4-Maleylacetoacetate <=> 4-Fumarylacetoacetate (R03181, EC 5.2.1.2). Catalysed by maleylacetoacetate isomerase: maiA (JHX88_07045).
5. 4-Fumarylacetoacetate <=> Acetoacetate + Fumarate. Acetoacetate + Fumarate <=> 4-Fumarylacetoacetate + H2O (R01364, EC 3.7.1.2). Catalysed by fumarylacetoacetase: fahA (JHX88_07040).

Ubiquinone biosynthesis, prokaryotes, chorismate (+ polyprenyl-PP) => ubiquinol (module M00117, partly present):
1. Chorismate <=> 4-Hydroxybenzoate. Reaction R01302. No gene is listed for this step.
2. 4-Hydroxybenzoate + all-trans-Polyprenyl diphosphate <=> 4-Hydroxy-3-polyprenylbenzoate. all-trans-Polyprenyl diphosphate + 4-Hydroxybenzoate <=> 4-Hydroxy-3-polyprenylbenzoate + Diphosphate (R05000, EC 2.5.1.39). Catalysed by 4-hydroxybenzoate polyprenyltransferase: JHX88_01240.
3. 4-Hydroxy-3-polyprenylbenzoate <=> 2-Polyprenylphenol. Reaction R04985. No gene is listed for this step.
4. 2-Polyprenylphenol <=> 2-Polyprenyl-6-hydroxyphenol. Reaction R08768. No gene is listed for this step.
5. 2-Polyprenyl-6-hydroxyphenol <=> 2-Polyprenyl-6-methoxyphenol. 2-Polyprenyl-6-hydroxyphenol + S-Adenosyl-L-methionine <=> 2-Polyprenyl-6-methoxyphenol + S-Adenosyl-L-homocysteine (R08769, EC 2.1.1.222). Catalysed by 2-polyprenyl-6-hydroxyphenyl methylase / 3-demethylubiquinone-9 3-methyltransferase: ubiG (JHX88_08160).
6. 2-Polyprenyl-6-methoxyphenol <=> 2-Methoxy-6-all-trans-polyprenyl-1,4-benzoquinol. 2-Polyprenyl-6-methoxyphenol + Oxygen <=> 2-Methoxy-6-all-trans-polyprenyl-1,4-benzoquinol + H2O (R12658, EC 1.14.13.-). Catalysed by 2-octaprenyl-6-methoxyphenol hydroxylase: JHX88_02115, JHX88_14090.
7. 2-Methoxy-6-all-trans-polyprenyl-1,4-benzoquinol <=> 5-Methoxy-2-methyl-3-(all-trans-polyprenyl)benzene-1,4-diol. S-Adenosyl-L-methionine + 2-Methoxy-6-all-trans-polyprenyl-1,4-benzoquinol <=> S-Adenosyl-L-homocysteine + 5-Methoxy-2-methyl-3-(all-trans-polyprenyl)benzene-1,4-diol (R09737, EC 2.1.1.201). Catalysed by demethylmenaquinone methyltransferase / 2-methoxy-6-polyprenyl-1,4-benzoquinol methylase: ubiE (JHX88_00850).
8. 5-Methoxy-2-methyl-3-(all-trans-polyprenyl)benzene-1,4-diol <=> 3-Demethylubiquinol. Reaction R12067. No gene is listed for this step.
9. 3-Demethylubiquinol <=> Ubiquinol. S-Adenosyl-L-methionine + 3-Demethylubiquinol <=> S-Adenosyl-L-homocysteine + Ubiquinol (R12657, EC 2.1.1.64). Catalysed by 2-polyprenyl-6-hydroxyphenyl methylase / 3-demethylubiquinone-9 3-methyltransferase: ubiG.

Pyridoxal phosphate biosynthesis, erythrose-4P => pyridoxal-P (module M00124, partly present):
1. D-Erythrose 4-phosphate <=> 4-Phospho-D-erythronate. Reaction R01825. No gene is listed for this step.
2. 4-Phospho-D-erythronate <=> 2-Oxo-3-hydroxy-4-phosphobutanoate. Reaction R04210. No gene is listed for this step.
3. 2-Oxo-3-hydroxy-4-phosphobutanoate <=> O-Phospho-4-hydroxy-L-threonine. O-Phospho-4-hydroxy-L-threonine + 2-Oxoglutarate <=> 2-Oxo-3-hydroxy-4-phosphobutanoate + L-Glutamate (R05085, EC 2.6.1.52). Catalysed by phosphoserine aminotransferase: JHX88_01565.
4. O-Phospho-4-hydroxy-L-threonine <=> 2-Amino-3-oxo-4-phosphonooxybutyrate. O-Phospho-4-hydroxy-L-threonine + NAD+ <=> 2-Amino-3-oxo-4-phosphonooxybutyrate + NADH + H+ (R05681, EC 1.1.1.262). Catalysed by 4-hydroxythreonine-4-phosphate dehydrogenase: JHX88_04185, pdxA (JHX88_07105).
5. 2-Amino-3-oxo-4-phosphonooxybutyrate <=> 3-Amino-2-oxopropyl phosphate. 2-Amino-3-oxo-4-phosphonooxybutyrate <=> 3-Amino-2-oxopropyl phosphate + CO2 (R07406, EC 1.1.1.262). Catalysed by 4-hydroxythreonine-4-phosphate dehydrogenase: JHX88_04185, pdxA.
6. 3-Amino-2-oxopropyl phosphate <=> Pyridoxine phosphate. 3-Amino-2-oxopropyl phosphate + 1-Deoxy-D-xylulose 5-phosphate <=> Pyridoxine phosphate + Orthophosphate + 2 H2O (R05838, EC 2.6.99.2). Catalysed by pyridoxine 5-phosphate synthase: JHX88_05775.
7. Pyridoxine phosphate <=> Pyridoxal phosphate. Pyridoxine phosphate + Oxygen <=> Hydrogen peroxide + Pyridoxal phosphate (R00278, EC 1.4.3.5). Catalysed by pyridoxamine 5'-phosphate oxidase: pdxH (JHX88_05220).

NAD biosynthesis, tryptophan => quinolinate => NAD (module M00912, partly present):
1. L-Tryptophan <=> L-Formylkynurenine. L-Tryptophan + Oxygen <=> L-Formylkynurenine (R00678, EC 1.13.11.11). Catalysed by tryptophan 2,3-dioxygenase: kynA (JHX88_03430).
2. L-Formylkynurenine <=> L-Kynurenine. Reaction R01959. No gene is listed for this step.
3. L-Kynurenine <=> 3-Hydroxy-L-kynurenine. Reaction R01960. No gene is listed for this step.
4. 3-Hydroxy-L-kynurenine <=> 3-Hydroxyanthranilate. 3-Hydroxy-L-kynurenine + H2O <=> 3-Hydroxyanthranilate + L-Alanine (R02668, EC 3.7.1.3). Catalysed by kynureninase: JHX88_13790, kynU (JHX88_16560).
5. 3-Hydroxyanthranilate <=> 2-Amino-3-carboxymuconate semialdehyde. Reaction R02665. No gene is listed for this step.
6. 2-Amino-3-carboxymuconate semialdehyde <=> Quinolinate. Quinolinate + H2O <=> 2-Amino-3-carboxymuconate semialdehyde (R04293). Non-enzymatic.
7. Quinolinate <=> Nicotinate D-ribonucleotide. Reaction R03348 (nadC), as in step 3 of module M00115.
8. Nicotinate D-ribonucleotide <=> Deamino-NAD+. Reaction R03005 (JHX88_09480), as in step 4 of module M00115.
9. Deamino-NAD+ <=> NAD+. Reaction R00189 (JHX88_03805), as in step 5 of module M00115.

Thiamine biosynthesis, prokaryotes, AIR (+ DXP/glycine) => TMP/TPP (module M00895, partly present):
1. Sulfur-carrier protein <=> Adenylyl-[sulfur-carrier protein]. Reaction R07459. No gene is listed for this step.
2. Adenylyl-[sulfur-carrier protein] <=> Thiocarboxy-[sulfur-carrier protein]. Reaction R07461. No gene is listed for this step.
3. New starting compound: Glycine <=> Iminoglycine. Glycine + Oxygen <=> Iminoglycine + Hydrogen peroxide (R07463, EC 1.4.3.19). Catalysed by glycine oxidase: JHX88_01345, JHX88_18610.
4. 1-Deoxy-D-xylulose 5-phosphate + Iminoglycine + Thiocarboxy-[sulfur-carrier protein] <=> 2-[(2R,5Z)-2-Carboxy-4-methylthiazol-5(2H)-ylidene]ethyl phosphate. 1-Deoxy-D-xylulose 5-phosphate + Iminoglycine + Thiocarboxy-[sulfur-carrier protein] <=> 2-[(2R,5Z)-2-Carboxy-4-methylthiazol-5(2H)-ylidene]ethyl phosphate + Sulfur-carrier protein + 2 H2O (R10247, EC 2.8.1.10). Catalysed by thiazole synthase: JHX88_18600.
5. 2-[(2R,5Z)-2-Carboxy-4-methylthiazol-5(2H)-ylidene]ethyl phosphate <=> 2-(2-Carboxy-4-methylthiazol-5-yl)ethyl phosphate. Reaction R09977. No gene is listed for this step.
6. New starting compound: Aminoimidazole ribotide <=> 4-Amino-2-methyl-5-(phosphooxymethyl)pyrimidine. Aminoimidazole ribotide + S-Adenosyl-L-methionine <=> 4-Amino-2-methyl-5-(phosphooxymethyl)pyrimidine + 5'-Deoxyadenosine + L-Methionine + Formate + CO (R03472, EC 4.1.99.17). Catalysed by phosphomethylpyrimidine synthase: thiC (JHX88_18615).
7. 4-Amino-2-methyl-5-(phosphooxymethyl)pyrimidine <=> 4-Amino-5-hydroxymethyl-2-methylpyrimidine diphosphate. ATP + 4-Amino-2-methyl-5-(phosphooxymethyl)pyrimidine <=> ADP + 4-Amino-5-hydroxymethyl-2-methylpyrimidine diphosphate (R04509, EC 2.7.4.7). Catalysed by hydroxymethylpyrimidine/phosphomethylpyrimidine kinase: thiD (JHX88_06070).
8. 4-Amino-5-hydroxymethyl-2-methylpyrimidine diphosphate + 2-(2-Carboxy-4-methylthiazol-5-yl)ethyl phosphate <=> Thiamin monophosphate. 4-Amino-5-hydroxymethyl-2-methylpyrimidine diphosphate + 2-(2-Carboxy-4-methylthiazol-5-yl)ethyl phosphate <=> Thiamin monophosphate + Diphosphate + CO2 (R10712, EC 2.5.1.3). Catalysed by thiamine-phosphate pyrophosphorylase: JHX88_09335, JHX88_18595.
9. Thiamin monophosphate <=> Thiamin diphosphate. Reaction R00617. No gene is listed for this step.

Pantothenate biosynthesis, valine/L-aspartate => pantothenate (module M00119, partly present):
1. L-Valine <=> 3-Methyl-2-oxobutanoic acid. Reaction R01214 (JHX88_03825, JHX88_03910), as in step 5 of module M00019.
2. 3-Methyl-2-oxobutanoic acid <=> 2-Dehydropantoate. 5,10-Methylenetetrahydrofolate + 3-Methyl-2-oxobutanoic acid + H2O <=> Tetrahydrofolate + 2-Dehydropantoate (R01226, EC 2.1.2.11). Catalysed by 3-methyl-2-oxobutanoate hydroxymethyltransferase: panB (JHX88_09205).
3. 2-Dehydropantoate <=> (R)-Pantoate. (R)-Pantoate + NADP+ <=> 2-Dehydropantoate + NADPH + H+ (R02472, EC 1.1.1.169). Catalysed by 2-dehydropantoate 2-reductase: JHX88_03280.
4. New starting compound: L-Aspartate <=> beta-Alanine. Reaction R00489. No gene is listed for this step.
5. (R)-Pantoate + beta-Alanine <=> Pantothenate. ATP + (R)-Pantoate + beta-Alanine <=> AMP + Diphosphate + Pantothenate (R02473, EC 6.3.2.1). Catalysed by pantoate--beta-alanine ligase: JHX88_09200.

Assimilatory sulfate reduction, sulfate => H2S (module M00176, partly present):
1. Sulfate <=> Adenylyl sulfate. ATP + Sulfate <=> Diphosphate + Adenylyl sulfate (R00529, EC 2.7.7.4). Catalysed by bifunctional enzyme CysN/CysC: cysN (JHX88_20630), cysN (JHX88_21805); sulfate adenylyltransferase subunit 2: cysD (JHX88_20635), cysD (JHX88_21810); sulfate adenylyltransferase: JHX88_22105.
2. Adenylyl sulfate <=> 3'-Phosphoadenylyl sulfate. ATP + Adenylyl sulfate <=> ADP + 3'-Phosphoadenylyl sulfate (R00509, EC 2.7.1.25). Catalysed by bifunctional enzyme CysN/CysC: cysN.
3. 3'-Phosphoadenylyl sulfate <=> Sulfite. Thioredoxin + 3'-Phosphoadenylyl sulfate <=> Thioredoxin disulfide + Sulfite + Adenosine 3',5'-bisphosphate (R02021, EC 1.8.4.8). Catalysed by phosphoadenosine phosphosulfate reductase: JHX88_07825.
4. Sulfite <=> Hydrogen sulfide. Hydrogen sulfide + 3 NADP+ + 3 H2O <=> Sulfite + 3 NADPH + 3 H+ (R00858, EC 1.8.1.2). Catalysed by sulfite reductase (NADPH) hemoprotein beta-component: JHX88_07820.

Phenylalanine biosynthesis, chorismate => phenylpyruvate => phenylalanine (module M00024, partly present):
1. Chorismate <=> Prephenate (R01715, EC 5.4.99.5). Catalysed by chorismate mutase: JHX88_05590.
2. Prephenate <=> Phenylpyruvate. Prephenate <=> Phenylpyruvate + H2O + CO2 (R01373, EC 4.2.1.51). Catalysed by prephenate dehydratase: JHX88_05105.
3. Phenylpyruvate <=> L-Phenylalanine. L-Phenylalanine + 2-Oxoglutarate <=> Phenylpyruvate + L-Glutamate (R00694, EC 2.6.1.1, 2.6.1.9). Catalysed by aspartate aminotransferase: JHX88_08035, JHX88_11545; aspartate aminotransferase: JHX88_01255; histidinol-phosphate aminotransferase: JHX88_02550, JHX88_04295.

GABA (gamma-Aminobutyrate) shunt (module M00027, partly present):
1. L-Glutamate <=> 4-Aminobutanoate. Reaction R00261. No gene is listed for this step.
2. 4-Aminobutanoate <=> Succinate semialdehyde. 4-Aminobutanoate + Pyruvate <=> Succinate semialdehyde + L-Alanine (R10178, EC 2.6.1.96). Catalysed by 4-aminobutyrate---pyruvate transaminase: JHX88_15940.
3. Succinate semialdehyde <=> Succinate. Succinate semialdehyde + NAD+ + H2O <=> Succinate + NADH + H+ (R00713, EC 1.2.1.16). Catalysed by succinate-semialdehyde dehydrogenase / glutarate-semialdehyde dehydrogenase: JHX88_03985, JHX88_11090. Alternatively: Succinate semialdehyde + NADP+ + H2O <=> Succinate + NADPH + H+ (R00714, EC 1.2.1.16, 1.2.1.79). Catalysed by succinate-semialdehyde dehydrogenase / glutarate-semialdehyde dehydrogenase: JHX88_03985, JHX88_11090.

Polyamine biosynthesis, arginine => agmatine => putrescine => spermidine (module M00133, partly present):
1. L-Arginine <=> Agmatine. Reaction R00566. No gene is listed for this step.
2. Agmatine <=> Putrescine. Agmatine + H2O <=> Putrescine + Urea (R01157, EC 3.5.3.11). Catalysed by agmatinase: speB (JHX88_15910).
3. New starting compound: S-Adenosyl-L-methionine <=> S-Adenosylmethioninamine. S-Adenosyl-L-methionine + H+ <=> S-Adenosylmethioninamine + CO2 (R00178, EC 4.1.1.50). Catalysed by S-adenosylmethionine decarboxylase: speD (JHX88_00280).
4. S-Adenosylmethioninamine + Putrescine <=> Spermidine. S-Adenosylmethioninamine + Putrescine <=> 5'-Methylthioadenosine + Spermidine (R01920, EC 2.5.1.16). Catalysed by spermidine synthase: JHX88_00275.

GABA biosynthesis, prokaryotes, putrescine => GABA (module M00136, partly present):
1. Putrescine <=> gamma-L-Glutamylputrescine. Reaction R07414. No gene is listed for this step.
2. gamma-L-Glutamylputrescine <=> gamma-Glutamyl-gamma-aminobutyraldehyde. gamma-L-Glutamylputrescine + H2O + Oxygen <=> gamma-Glutamyl-gamma-aminobutyraldehyde + Ammonia + Hydrogen peroxide (R07415, EC 1.4.3.-). Catalysed by gamma-glutamylputrescine oxidase: JHX88_02730, JHX88_15915.
3. gamma-Glutamyl-gamma-aminobutyraldehyde <=> 4-(L-gamma-Glutamylamino)butanoate. gamma-Glutamyl-gamma-aminobutyraldehyde + NAD+ + H2O <=> 4-(L-gamma-Glutamylamino)butanoate + NADH + H+ (R07417, EC 1.2.1.99). Catalysed by 4-(gamma-glutamylamino)butanal dehydrogenase: JHX88_10605, JHX88_14520. Alternatively: gamma-Glutamyl-gamma-aminobutyraldehyde + NADP+ + H2O <=> 4-(L-gamma-Glutamylamino)butanoate + NADPH + H+ (R07418, EC 1.2.1.99). Catalysed by 4-(gamma-glutamylamino)butanal dehydrogenase: JHX88_10605, JHX88_14520.
4. 4-(L-gamma-Glutamylamino)butanoate <=> 4-Aminobutanoate. Reaction R07419. No gene is listed for this step.

CMP-KDO biosynthesis, ribulose-5P => CMP-KDO (module M00063, partly present):
1. D-Ribulose 5-phosphate <=> D-Arabinose 5-phosphate. D-Arabinose 5-phosphate <=> D-Ribulose 5-phosphate (R01530, EC 5.3.1.13). Catalysed by arabinose-5-phosphate isomerase: JHX88_03870.
2. D-Arabinose 5-phosphate <=> 3-Deoxy-D-manno-octulosonate 8-phosphate. 3-Deoxy-D-manno-octulosonate 8-phosphate + Orthophosphate <=> Phosphoenolpyruvate + D-Arabinose 5-phosphate + H2O (R03254, EC 2.5.1.55). Catalysed by 2-dehydro-3-deoxyphosphooctonate aldolase (KDO 8-P synthase): kdsA (JHX88_18370).
3. 3-Deoxy-D-manno-octulosonate 8-phosphate <=> 3-Deoxy-D-manno-octulosonate. Reaction R03350. No gene is listed for this step.
4. 3-Deoxy-D-manno-octulosonate <=> CMP-3-deoxy-D-manno-octulosonate. CTP + 3-Deoxy-D-manno-octulosonate <=> Diphosphate + CMP-3-deoxy-D-manno-octulosonate (R03351, EC 2.7.7.38). Catalysed by 3-deoxy-manno-octulosonate cytidylyltransferase (CMP-KDO synthetase): kdsB (JHX88_20120).

Isoleucine biosynthesis, pyruvate => 2-oxobutanoate (module M00535, partly present):
1. Pyruvate <=> (R)-2-Methylmalate. Reaction R07399. No gene is listed for this step.
2. (R)-2-Methylmalate <=> 2-Methylmaleate. (R)-2-Methylmalate <=> 2-Methylmaleate + H2O (R03896, EC 4.2.1.35). Catalysed by 3-isopropylmalate/(R)-2-methylmalate dehydratase large subunit: leuC; 3-isopropylmalate/(R)-2-methylmalate dehydratase small subunit: leuD.
3. 2-Methylmaleate <=> D-erythro-3-Methylmalate. 2-Methylmaleate + H2O <=> D-erythro-3-Methylmalate (R03898, EC 4.2.1.35). Catalysed by 3-isopropylmalate/(R)-2-methylmalate dehydratase large subunit: leuC; 3-isopropylmalate/(R)-2-methylmalate dehydratase small subunit: leuD.
4. D-erythro-3-Methylmalate <=> 2-Oxobutanoate. 2-Oxobutanoate + CO2 + NADH + H+ <=> D-erythro-3-Methylmalate + NAD+ (R00994, EC 1.1.1.85). Catalysed by 3-isopropylmalate dehydrogenase: leuB.

Thiamine salvage pathway, HMP/HET => TMP (module M00899, partly present):
1. 5-(2-Hydroxyethyl)-4-methylthiazole <=> 4-Methyl-5-(2-phosphooxyethyl)thiazole. Reaction R04448. No gene is listed for this step.
2. New starting compound: 4-Amino-5-hydroxymethyl-2-methylpyrimidine <=> 4-Amino-2-methyl-5-(phosphooxymethyl)pyrimidine. ATP + 4-Amino-5-hydroxymethyl-2-methylpyrimidine <=> ADP + 4-Amino-2-methyl-5-(phosphooxymethyl)pyrimidine (R03471, EC 2.7.1.49). Catalysed by hydroxymethylpyrimidine/phosphomethylpyrimidine kinase: thiD.
3. 4-Amino-2-methyl-5-(phosphooxymethyl)pyrimidine <=> 4-Amino-5-hydroxymethyl-2-methylpyrimidine diphosphate. Reaction R04509 (thiD), as in step 7 of module M00895.
4. 4-Amino-5-hydroxymethyl-2-methylpyrimidine diphosphate + 4-Methyl-5-(2-phosphooxyethyl)thiazole <=> Thiamin monophosphate. 4-Amino-5-hydroxymethyl-2-methylpyrimidine diphosphate + 4-Methyl-5-(2-phosphooxyethyl)thiazole <=> Diphosphate + Thiamin monophosphate (R03223, EC 2.5.1.3). Catalysed by thiamine-phosphate pyrophosphorylase: JHX88_09335, JHX88_18595.

Dimethylsulfoniopropionate (DMSP) degradation, demethylation pathway, DMSP => methanethiol (module M00990, partly present):
1. S,S-Dimethyl-beta-propiothetin <=> 3-(Methylthio)propanoate. Reaction R10333. No gene is listed for this step.
2. 3-(Methylthio)propanoate <=> 3-(Methylthio)propanoyl-CoA. ATP + 3-(Methylthio)propanoate + CoA <=> AMP + Diphosphate + 3-(Methylthio)propanoyl-CoA (R10820, EC 6.2.1.44). Catalysed by 3-(methylthio)propionyl---CoA ligase: JHX88_02275.
3. 3-(Methylthio)propanoyl-CoA <=> 3-(Methylthio)acryloyl-CoA. 3-(Methylthio)propanoyl-CoA + Acceptor <=> 3-(Methylthio)acryloyl-CoA + Reduced acceptor (R11130, EC 1.3.99.41). Catalysed by 3-(methylsulfanyl)propanoyl-CoA dehydrogenase: JHX88_01020, JHX88_05715.
4. 3-(Methylthio)acryloyl-CoA <=> Methanethiol + Acetaldehyde. 3-(Methylthio)acryloyl-CoA + 2 H2O <=> Acetaldehyde + Methanethiol + CoA + CO2 (R10936, EC 4.2.1.155). Catalysed by (methylthio)acryloyl-CoA hydratase: JHX88_11465.

UDP-MurNAc biosynthesis, anhMurNAc => UDP-MurNAc (module M00996, partly present):
1. 1,6-Anhydro-N-acetyl-beta-muramate <=> N-Acetylmuramic acid 6-phosphate. ATP + 1,6-Anhydro-N-acetyl-beta-muramate + H2O <=> ADP + N-Acetylmuramic acid 6-phosphate (R12755, EC 2.7.1.170). Catalysed by anhydro-N-acetylmuramic acid kinase: JHX88_06365.
2. N-Acetylmuramic acid 6-phosphate <=> N-Acetylmuramate. Reaction R11785. No gene is listed for this step.
3. N-Acetylmuramate <=> N-Acetylmuramic acid alpha-1-phosphate. N-Acetylmuramate + ATP <=> N-Acetylmuramic acid alpha-1-phosphate + ADP (R11024, EC 2.7.1.221). Catalysed by N-acetylmuramate 1-kinase: tsaE (JHX88_01140).
4. N-Acetylmuramic acid alpha-1-phosphate <=> UDP-N-acetylmuramate. N-Acetylmuramic acid alpha-1-phosphate + UTP <=> UDP-N-acetylmuramate + Diphosphate (R11025, EC 2.7.7.99). Catalysed by N-acetyl-alpha-D-muramate 1-phosphate uridylyltransferase: JHX88_01135.

C10-C20 isoprenoid biosynthesis, bacteria (module M00364, partly present):
1. Dimethylallyl diphosphate + Isopentenyl diphosphate <=> Geranyl diphosphate. Dimethylallyl diphosphate + Isopentenyl diphosphate <=> Diphosphate + Geranyl diphosphate (R01658, EC 2.5.1.1). Catalysed by farnesyl diphosphate synthase: JHX88_06650.
2. Geranyl diphosphate + Isopentenyl diphosphate <=> trans,trans-Farnesyl diphosphate. Geranyl diphosphate + Isopentenyl diphosphate <=> Diphosphate + trans,trans-Farnesyl diphosphate (R02003, EC 2.5.1.10). Catalysed by farnesyl diphosphate synthase: JHX88_06650.
3. trans,trans-Farnesyl diphosphate + Isopentenyl diphosphate <=> Geranylgeranyl diphosphate. Reaction R02061. No gene is listed for this step.

Methionine degradation (module M00035, partly present):
1. L-Methionine <=> S-Adenosyl-L-methionine. Orthophosphate + Diphosphate + S-Adenosyl-L-methionine <=> ATP + L-Methionine + H2O (R00177, EC 2.5.1.6). Catalysed by S-adenosylmethionine synthetase: JHX88_08485, JHX88_16165.
2. S-Adenosyl-L-methionine <=> S-Adenosyl-L-homocysteine. Reaction R04858. No gene is listed for this step.
3. S-Adenosyl-L-homocysteine <=> L-Homocysteine. S-Adenosyl-L-homocysteine + H2O <=> Adenosine + L-Homocysteine (R00192, EC 3.13.2.1). Catalysed by adenosylhomocysteinase: JHX88_08490, JHX88_16160.
4. L-Serine + L-Homocysteine <=> L-Cystathionine. Reaction R01290. No gene is listed for this step.

Further reactions:
* (25R)-3alpha,7alpha,12alpha-Trihydroxy-5beta-cholestan-26-oyl-CoA <=> (25S)-3alpha,7alpha,12alpha-Trihydroxy-5beta-cholestan-26-oyl-CoA (R08734, EC 5.1.99.4). Catalysed by alpha-methylacyl-CoA racemase: JHX88_21560.
* (25R)-3alpha,7alpha-Dihydroxy-5beta-cholestanoyl-CoA <=> (25S)-3alpha,7alpha-Dihydroxy-5beta-cholestanoyl-CoA (R08739, EC 5.1.99.4). Catalysed by alpha-methylacyl-CoA racemase: JHX88_21560.
* Catechol <=> 2-Hydroxymuconate semialdehyde. Catechol + Oxygen <=> 2-Hydroxymuconate semialdehyde (R00816, EC 1.13.11.2). Catalysed by catechol 2,3-dioxygenase: JHX88_05375.
* 4-Methylcatechol <=> 2-Hydroxy-5-methyl-cis,cis-muconic semialdehyde. 4-Methylcatechol + Oxygen <=> 2-Hydroxy-5-methyl-cis,cis-muconic semialdehyde (R05295, EC 1.13.11.2). Catalysed by catechol 2,3-dioxygenase: JHX88_05375.
* 3-Oxo-OPC8-CoA <=> OPC6-CoA. OPC6-CoA + Acetyl-CoA <=> CoA + 3-Oxo-OPC8-CoA (R07891, EC 2.3.1.16). Catalysed by acetyl-CoA acyltransferase: JHX88_14960.
* 3-Oxo-OPC6-CoA <=> OPC4-CoA. OPC4-CoA + Acetyl-CoA <=> CoA + 3-Oxo-OPC6-CoA (R07895, EC 2.3.1.16). Catalysed by acetyl-CoA acyltransferase: JHX88_14960.
* 3-Oxo-OPC4-CoA <=> (+)-7-Isojasmonic acid CoA. (+)-7-Isojasmonic acid CoA + Acetyl-CoA <=> CoA + 3-Oxo-OPC4-CoA (R07899, EC 2.3.1.16). Catalysed by acetyl-CoA acyltransferase: JHX88_14960.
